Path2Models BMID000000140643: genome-scale metabolic model of Terriglobus saanensis (strain ATCC BAA-1853 / DSM 23119 / SP1PR4)
Generated automatically from KEGG and MetaCyc with the SuBliMinaL Toolbox for the Path2Models project (PMID 24180668). The file also holds 1815 placeholder transport steps without genes, one for each metabolite, which are not listed.

The model has 1794 reactions, 3567 metabolites and 1432 genes. Metabolites by compartment: intracellular 1767, extracellular 1767, biomass 33.
The model assigns no subsystems; reactions are grouped by the KEGG pathway of their KEGG reaction, so a group may be only a fragment of its pathway. Arrows are two-way because the pipeline did not curate directions.

Subsystems (reactions, genes):
- Reactions with no subsystem: 681, 524
- Purine metabolism: 93, 103
- Pyrimidine metabolism: 68, 67
- Arginine and proline metabolism: 47, 60
- Fatty acid biosynthesis: 45, 20
- Glycolysis / Gluconeogenesis: 42, 54
- Pyruvate metabolism: 39, 40
- Amino sugar and nucleotide sugar metabolism: 38, 70
- Glycine, serine and threonine metabolism: 35, 68
- Starch and sucrose metabolism: 33, 49
- Pentose phosphate pathway: 32, 41
- Methane metabolism: 31, 39
- Cysteine and methionine metabolism: 30, 40
- Porphyrin and chlorophyll metabolism: 30, 30
- Alanine, aspartate and glutamate metabolism: 29, 44
- Phenylalanine, tyrosine and tryptophan biosynthesis: 29, 43
- Glyoxylate and dicarboxylate metabolism: 27, 46
- Aminoacyl-tRNA biosynthesis: 27, 54
- Citrate cycle (TCA cycle): 26, 29
- Carbon fixation pathways in prokaryotes: 26, 40
- Galactose metabolism: 24, 34
- Pentose and glucuronate interconversions: 24, 25
- Valine, leucine and isoleucine biosynthesis: 24, 22
- Glycerophospholipid metabolism: 23, 34
- Folate biosynthesis: 23, 21
- One carbon pool by folate: 22, 21
- Nicotinate and nicotinamide metabolism: 21, 26
- Pantothenate and CoA biosynthesis: 20, 29
- Carbon fixation in photosynthetic organisms: 19, 23
- Tyrosine metabolism: 19, 14
- Lipopolysaccharide biosynthesis: 19, 26
- Fructose and mannose metabolism: 18, 21
- Lysine biosynthesis: 17, 28
- Terpenoid backbone biosynthesis: 17, 21
- Glutathione metabolism: 16, 19
- Nitrogen metabolism: 16, 20
- Histidine metabolism: 16, 25
- Valine, leucine and isoleucine degradation: 15, 8
- Ubiquinone and other terpenoid-quinone biosynthesis: 14, 12
- Peptidoglycan biosynthesis: 14, 19
- Vitamin B6 metabolism: 14, 15
- Riboflavin metabolism: 13, 19
- Biotin metabolism: 13, 14
- Cyanoamino acid metabolism: 11, 16
- Butanoate metabolism: 11, 13
- Tryptophan metabolism: 11, 12
- Thiamine metabolism: 11, 14
- Biosynthesis of unsaturated fatty acids: 10, 17
- Sulfur metabolism: 10, 12
- Phenylalanine metabolism: 10, 15
- Benzoate degradation: 10, 8
- Selenocompound metabolism: 9, 19
- Aminobenzoate degradation: 9, 4
- Inositol phosphate metabolism: 8, 10
- Propanoate metabolism: 8, 10
- Streptomycin biosynthesis: 8, 19
- Carotenoid biosynthesis: 7, 6
- Taurine and hypotaurine metabolism: 6, 9
- D-Glutamine and D-glutamate metabolism: 6, 13
- Chlorocyclohexane and chlorobenzene degradation: 6, 10
- Glycerolipid metabolism: 6, 11
- Steroid degradation: 6, 1
- Ascorbate and aldarate metabolism: 5, 6
- C5-Branched dibasic acid metabolism: 5, 10
- Sphingolipid metabolism: 5, 7
- Chloroalkane and chloroalkene degradation: 5, 6
- Phenylpropanoid biosynthesis: 5, 5
- Fatty acid degradation: 4, 7
- Isoquinoline alkaloid biosynthesis: 4, 10
- Tropane, piperidine and pyridine alkaloid biosynthesis: 4, 4
- Bisphenol degradation: 4, 1
- Polyketide sugar unit biosynthesis: 4, 11
- Arachidonic acid metabolism: 4, 7
- Lipoic acid metabolism: 4, 2
- Glycosaminoglycan degradation: 4, 4
- Glucosinolate biosynthesis: 3, 2
- Lysine degradation: 3, 3
- beta-Alanine metabolism: 3, 5
- Butirosin and neomycin biosynthesis: 3, 4
- Toluene degradation: 3, 6
- Nitrotoluene degradation: 3, 1
- Retinol metabolism: 3, 2
- alpha-Linolenic acid metabolism: 3, 1
- Xylene degradation: 3, 2
- Penicillin and cephalosporin biosynthesis: 2, 3
- Novobiocin biosynthesis: 2, 5
- Fluorobenzoate degradation: 2, 4
- D-Alanine metabolism: 2, 4
- Naphthalene degradation: 2, 1
- Limonene and pinene degradation: 2, 1
- Sesquiterpenoid and triterpenoid biosynthesis: 2, 2
- Ether lipid metabolism: 2, 2
- Glycosphingolipid biosynthesis - ganglio series: 2, 2
- Polycyclic aromatic hydrocarbon degradation: 2, 1
- Betalain biosynthesis: 2, 2
- Dioxin degradation: 2, 2
- Monoterpenoid biosynthesis: 2, 0
- Caprolactam degradation: 1, 2
- Benzoxazinoid biosynthesis: 1, 3
- Biosynthesis of vancomycin group antibiotics: 1, 4
- Tetracycline biosynthesis: 1, 4
- Aflatoxin biosynthesis: 1, 4
- Fatty acid elongation: 1, 2
- Zeatin biosynthesis: 1, 1
- Stilbenoid, diarylheptanoid and gingerol biosynthesis: 1, 1
- Biosynthesis of ansamycins: 1, 1
- Caffeine metabolism: 1, 1
- Biosynthesis of type II polyketide products: 1, 2
- Styrene degradation: 1, 2

Biomass reaction BIOMASS_REACTION: glycine + L-tyrosine zwitterion + L-aspartate(1-) + L-lysinium(1+) + L-threonine zwitterion + L-isoleucine zwitterion + L-leucine zwitterion + L-valine zwitterion + L-argininium(1+) + L-asparagine zwitterion + glutamate(1-) + L-glutamine zwitterion + L-proline + L-histidine zwitterion + L-alanine zwitterion + L-serine + L-cysteine zwitterion + L-methionine zwitterion + L-phenylalanine + L-tryptophan zwitterion + AMP + GMP(3-) + CMP + UMP(2-) + dAMP + dGMP(2-) + dCMP(2-) + dTMP + glycogen + ATP => ADP + phosphate + biomass